Nucleotide interconversion in Prevotella corporis DSM 18810 = JCM 8529
Subsystem of Prevotella_corporis_DSM_18810 (opencobra/cobratoolbox), a genome-scale metabolic model of Prevotella corporis DSM 18810 = JCM 8529. It holds 56 reactions and 27 genes.

1. 2,3-Cyclic UMP 3-nucleotidohydrolase
   H2O + 2',3'-cyclic UMP(1-) => H+ + 3'-UMP(2-)  (cytosol)
   Genes: g.207237.CDS.1556

2. 2,3-Cyclic CMP 3-nucleotidohydrolase
   H2O + 2,3-Cyclic CMP => H+ + 3-cmp  (cytosol)
   Genes: g.207237.CDS.1556

3. 2,3-Cyclic AMP 3-nucleotidohydrolase
   H2O + 2,3-Cyclic AMP => H+ + 3'-AMP(2-)  (cytosol)
   Genes: g.207237.CDS.1556

4. 2,3-Cyclic GMP 3-nucleotidohydrolase
   H2O + 2,3-Cyclic GMP => H+ + 3-GMP  (cytosol)
   Genes: g.207237.CDS.1556

5. deoxycytidine kinase
   ATP + Deoxycytidine <=> H+ + ADP + dCMP  (cytosol)

6. cytidylate kinase (dCMP), EC 2.7.4.13, 2.7.4.14, 2.7.4.25
   ATP + dCMP <=> ADP + dCDP  (cytosol)
   Genes: g.207237.CDS.483 or g.207237.CDS.518

7. nucleoside-diphosphate kinase (ATP:dCDP), EC 2.7.4.6
   ATP + dCDP <=> ADP + dCTP  (cytosol)

8. adenylate kinase, EC 2.7.4.3
   ATP + AMP <=> 2 ADP  (cytosol)
   Genes: g.207237.CDS.1569

9. ADPribose diphosphatase, EC 3.6.1.13
   H2O + ADPribose => 2 H+ + AMP + alpha-D-Ribose 5-phosphate  (cytosol)
   Genes: g.207237.CDS.1357

10. adenylosuccinate synthase, EC 6.3.4.4
   GTP + L-aspartate(1-) + IMP => 2 H+ + phosphate + N6-(1,2-Dicarboxyethyl)-AMP + GDP  (cytosol)
   Genes: g.207237.CDS.1772

11. 3',5'-bisphosphate nucleotidase, EC 3.1.3.7, 3.1.3.97
   H2O + adenosine 3',5'-bismonophosphate(4-) => phosphate + AMP  (cytosol)
   Genes: unknown gene

12. ATPcytidine 5-phosphotransferase, EC 2.7.1.213, 2.7.1.48
   ATP + Cytidine => H+ + ADP + CMP  (cytosol)
   Genes: g.207237.CDS.530 or g.207237.CDS.1034

13. cytidine kinase (GTP), EC 2.7.1.213, 2.7.1.48
   GTP + Cytidine => H+ + GDP + CMP  (cytosol)
   Genes: g.207237.CDS.530 or g.207237.CDS.1034

14. cytidylate kinase (CMP), EC 2.7.4.14, 2.7.4.25
   ATP + CMP <=> ADP + CDP  (cytosol)
   Genes: g.207237.CDS.518 or g.207237.CDS.483

15. nucleoside-diphosphate kinase (ATP:CDP), EC 2.7.4.6
   ATP + CDP <=> ADP + CTP  (cytosol)

16. ribonucleoside-triphosphate reductase (CTP), EC 1.17.4.2
   Reduced thioredoxin + CTP => H2O + Oxidized thioredoxin + dCTP  (cytosol)
   Genes: g.207237.CDS.983

17. deoxyuridine kinase (ATP:Deoxyuridine), EC 2.7.1.145, 2.7.1.21
   ATP + Deoxyuridine => H+ + ADP + dUMP  (cytosol)
   Genes: g.207237.CDS.2320

18. thymidylate synthase, EC 2.1.1.45
   dUMP + 5,10-Methylenetetrahydrofolate => 7,8-Dihydrofolate + dTMP  (cytosol)
   Genes: g.207237.CDS.512

19. dTMP kinase, EC 2.7.4.12, 2.7.4.13, 2.7.4.9
   ATP + dTMP => ADP + dTDP  (cytosol)
   Genes: unknown gene

20. nucleoside-diphosphate kinase (ATP:dTDP), EC 2.7.4.6
   ATP + dTDP <=> ADP + dTTP  (cytosol)

21. Nucleoside triphosphate pyrophosphorylase (dttp), EC 3.6.1.19, 3.6.1.9
   H2O + dTTP => H+ + Diphosphate + dTMP  (cytosol)

22. ATP:dUMP phosphotransferase
   ATP + dUMP <=> ADP + dUDP  (cytosol)
   Genes: g.207237.CDS.2134 or g.207237.CDS.871

23. Nucleoside-diphosphate kinase (ATP:dUDP), EC 2.7.4.6
   ATP + dUDP <=> ADP + dUTP  (cytosol)

24. deoxyuridine phosphorylase, EC 2.4.2.1, 2.4.2.2, 2.4.2.3
   phosphate + Deoxyuridine <=> 2-Deoxy-D-ribose 1-phosphate + uracil  (cytosol)
   Genes: g.207237.CDS.2184 or g.207237.CDS.479

25. IMP dehydrogenase, EC 1.1.1.205
   H2O + NAD+ + IMP => H+ + NADH + Xanthosine 5'-phosphate  (cytosol)
   Genes: g.207237.CDS.363

26. GMP synthase, EC 6.3.5.2
   H2O + ATP + L-glutamine + Xanthosine 5'-phosphate => 2 H+ + L-glutamate(1-) + AMP + Diphosphate + GMP  (cytosol)
   Genes: g.207237.CDS.2428

27. guanylate kinase (GMP:ATP), EC 2.7.4.8
   ATP + GMP <=> ADP + GDP  (cytosol)
   Genes: g.207237.CDS.871 or g.207237.CDS.871

28. guanylate kinase (GMPdATP), EC 2.7.4.8
   GMP + dATP <=> GDP + dADP  (cytosol)
   Genes: g.207237.CDS.871

29. Nucleoside-diphosphate kinase (ATP:dADP), EC 2.7.4.6
   ATP + dADP <=> ADP + dATP  (cytosol)

30. ATP:AMP phosphotransferase Purine metabolism EC:2.7.4.11
   ATP + dAMP(2-) <=> ADP + dADP  (cytosol)
   Genes: g.207237.CDS.1569

31. 5'-nucleotidase (GMP), EC 3.1.3.5
   H2O + GMP => phosphate + Guanosine  (cytosol)
   Genes: g.207237.CDS.1868 or g.207237.CDS.1417 or g.207237.CDS.1556

32. 5'-nucleotidase (XMP), EC 3.1.3.5
   H2O + Xanthosine 5'-phosphate => phosphate + xanthosine  (cytosol)
   Genes: g.207237.CDS.1556 or g.207237.CDS.1417 or g.207237.CDS.1868

33. purine-nucleoside phosphorylase (Xanthosine), EC 2.4.2.-, 2.4.2.1
   phosphate + xanthosine <=> Xanthine + alpha-D-Ribose 1-phosphate  (cytosol)
   Genes: g.207237.CDS.2184 or g.207237.CDS.479

34. purine-nucleoside phosphorylase (Adenosine), EC 2.4.2.1
   phosphate + Adenosine <=> Adenine + alpha-D-Ribose 1-phosphate  (cytosol)
   Genes: g.207237.CDS.2184 or g.207237.CDS.479

35. nucleoside-diphosphate kinase (ATP:GDP), EC 2.7.4.6
   ATP + GDP <=> ADP + GTP  (cytosol)

36. nucleoside-diphosphate kinase (ATP:UDP), EC 2.7.4.6
   ATP + UDP <=> ADP + UTP  (cytosol)

37. CTP synthase (NH3), EC 6.3.4.2
   Ammonium + ATP + UTP => 2 H+ + ADP + phosphate + CTP  (cytosol)
   Genes: g.207237.CDS.1032

38. UTPcytidine 5-phosphotransferase
   UTP + Cytidine => H+ + CMP + UDP  (cytosol)
   Genes: g.207237.CDS.1034 or g.207237.CDS.530

39. ribonucleoside-triphosphate reductase (UTP), EC 1.17.4.2
   Reduced thioredoxin + UTP => H2O + Oxidized thioredoxin + dUTP  (cytosol)
   Genes: g.207237.CDS.983

40. 5'-nucleotidase (AMP), EC 3.1.3.5
   H2O + AMP => phosphate + Adenosine  (cytosol)
   Genes: g.207237.CDS.1417 or g.207237.CDS.1556 or g.207237.CDS.1868

41. adenosine kinase, EC 2.7.1.20, 2.7.1.74
   ATP + Adenosine => H+ + ADP + AMP  (cytosol)
   Genes: g.207237.CDS.1048

42. guanosine-3,5-bis(diphosphate) 3-diphosphatase, EC 3.1.7.2
   H2O + Guanosine 3,5-bis(diphosphate) => Diphosphate + GDP  (cytosol)
   Genes: g.207237.CDS.444 or g.207237.CDS.598

43. ribonucleoside-triphosphate reductase (ATP), EC 1.17.4.2
   ATP + Reduced thioredoxin => H2O + Oxidized thioredoxin + dATP  (cytosol)
   Genes: g.207237.CDS.983

44. ribonucleoside-triphosphate reductase (GTP), EC 1.17.4.2
   GTP + Reduced thioredoxin => H2O + Oxidized thioredoxin + dGTP  (cytosol)
   Genes: g.207237.CDS.983

45. Nucleoside-diphosphate kinase (ATP:dGDP), EC 2.7.4.6
   ATP + dGDP <=> ADP + dGTP  (cytosol)

46. Nucleoside triphosphate tripolyhydrolase, EC 3.1.5.1
   H2O + dGTP => triphosphate(5-) + Deoxyguanosine  (cytosol)
   Genes: g.207237.CDS.1272 or g.207237.CDS.1382

47. ATP:deoxyguanosine 5-phosphotransferase Purine metabolism EC:2.7.1.113
   ATP + Deoxyguanosine => H+ + ADP + dGMP  (cytosol)
   Genes: ((g.207237.CDS.498 or g.207237.CDS.274) and (g.207237.CDS.274 or g.207237.CDS.498)) or (g.207237.CDS.498 or g.207237.CDS.274)

48. deoxyguanylate kinase (dGMP:ATP), EC 2.7.4.12, 2.7.4.13, 2.7.4.8
   ATP + dGMP <=> ADP + dGDP  (cytosol)
   Genes: g.207237.CDS.871 or g.207237.CDS.871

49. 5'-nucleotidase (dGMP), EC 3.1.3.5, 3.1.3.89
   H2O + dGMP => phosphate + Deoxyguanosine  (cytosol)
   Genes: g.207237.CDS.1868 or g.207237.CDS.1417 or g.207237.CDS.1556

50. adenylate kinase (Inorganic triphosphate), EC 2.7.4.3
   AMP + triphosphate(5-) <=> ADP + Diphosphate  (cytosol)
   Genes: g.207237.CDS.1569

51. thymidine kinase (ATP:thymidine), EC 2.7.1.145, 2.7.1.21
   ATP + Thymidine => H+ + ADP + dTMP  (cytosol)
   Genes: g.207237.CDS.2320

52. UMP kinase, EC 2.7.4.14, 2.7.4.22, 2.7.4.4
   ATP + UMP <=> ADP + UDP  (cytosol)
   Genes: g.207237.CDS.2134 or g.207237.CDS.1569 or g.207237.CDS.871

53. ITPcytidine 5-phosphotransferase
   Cytidine + ITP(3-) => H+ + CMP + IDP(3-)  (cytosol)
   Genes: g.207237.CDS.518 or g.207237.CDS.483

54. nucleoside-diphosphate kinase (ATP:IDP), EC 2.7.4.6
   ATP + IDP(3-) <=> ADP + ITP(3-)  (cytosol)

55. deoxyadenosine kinase, EC 2.7.1.145, 2.7.1.74, 2.7.1.76
   ATP + 2-deoxyadenosine => H+ + ADP + dAMP(2-)  (cytosol)
   Genes: (g.207237.CDS.498 or g.207237.CDS.274) and (g.207237.CDS.498 or g.207237.CDS.274)

56. 5'-nucleotidase (dAMP), EC 3.1.3.5, 3.1.3.89
   H2O + dAMP(2-) => phosphate + 2-deoxyadenosine  (cytosol)
   Genes: g.207237.CDS.1868 or g.207237.CDS.1556 or g.207237.CDS.1417